Path2Models BMID000000141405: Arginine and proline metabolism
Organism: Acinetobacter baumannii (strain AYE)
53 reactions and 84 genes.
The model assigns no subsystems; reactions are grouped by the KEGG pathway of their KEGG reaction, so a group may be only a fragment of its pathway. Arrows are two-way because the pipeline did not curate directions.

- H(+) + L-glutamine zwitterion + ADP + phosphate ⇌ NH4(+) + ATP + L-glutamate in the intracellular. L-Glutamate:ammonia ligase (ADP-forming) (EC 6.3.1.2), encoded by ABAYE1126 or ABAYE1425 or ABAYE2188 or ABAYE2832 or MetaCyc_GJXF_1104_MONOMER or MetaCyc_GJXF_1392_MONOMER. KEGG R00253.
- H2O + NAD(+) + L-glutamate ⇌ H(+) + NADH(2-) + NH4(+) + 2-oxoglutarate in the intracellular. L-glutamate:NAD+ oxidoreductase (deaminating) (EC 1.4.1.2, 1.4.1.3, 1.4.1.4), encoded by ABAYE0351 or ABAYE2764 or ABAYE0298 or ABAYE0299 or ABAYE0951. KEGG R00243.
- H2O + NADP(+) + L-glutamate ⇌ H(+) + NH4(+) + 2-oxoglutarate + NADPH in the intracellular. L-Glutamate:NADP+ oxidoreductase (deaminating) (EC 1.4.1.13, 1.4.1.2, 1.4.1.3, 1.4.1.4), encoded by ABAYE0351 or ABAYE2764 or ABAYE0298 or ABAYE0299 or ABAYE0951 or MetaCyc_GJXF_1488_MONOMER or MetaCyc_GJXF_299_MONOMER or MetaCyc_GJXF_300_MONOMER or MetaCyc_GJXF_2663_MONOMER or MetaCyc_GJXF_349_MONOMER. KEGG R00248.
- 2-oxoglutarate + N(2)-acetyl-L-ornithine zwitterion ⇌ 2-acetamido-5-oxopentanoate + L-glutamate in the intracellular. N2-Acetyl-L-ornithine:2-oxoglutarate aminotransferase (EC 2.6.1.11), encoded by ABAYE1625 or MetaCyc_GJXF_1580_MONOMER. KEGG R02283.
- H(+) + N-acetyl-L-gamma-glutamyl phosphate(3-) + NADPH ⇌ 2-acetamido-5-oxopentanoate + NADP(+) + phosphate in the intracellular. N-acetyl-L-glutamate-5-semialdehyde:NADP+ 5-oxidoreductase (phosphrylating) (EC 1.2.1.38), encoded by ABAYE1653 or MetaCyc_GJXF_1606_MONOMER. KEGG R03443.
- 2 H2O + (S)-1-pyrroline-5-carboxylate + NADP(+) ⇌ H(+) + NADPH + L-glutamate in the intracellular. (S)-1-pyrroline-5-carboxylate:NADP+ oxidoreductase (EC 1.5.1.12), encoded by ABAYE2108 or MetaCyc_GJXF_2042_MONOMER. KEGG R00708.
- H2O + L-glutamine zwitterion ⇌ NH4(+) + L-glutamate in the intracellular. L-Glutamine amidohydrolase (EC 1.4.1.13, 1.4.7.1, 3.5.1.2, 3.5.1.38, 4.3.3.6, 6.3.5.4, 6.3.5.5), encoded by ABAYE2832 or ABAYE2188 or ABAYE1126 or ABAYE1425 or MetaCyc_GJXF_1488_MONOMER or MetaCyc_GJXF_299_MONOMER or MetaCyc_GJXF_300_MONOMER or MetaCyc_GJXF_799_MONOMER or MetaCyc_GJXF_800_MONOMER or MetaCyc_GJXF_2728_MONOMER or MetaCyc_GJXF_2115_MONOMER. KEGG R00256.
- 2 H2O + (S)-1-pyrroline-5-carboxylate + NAD(+) ⇌ H(+) + NADH(2-) + L-glutamate in the intracellular. (S)-1-pyrroline-5-carboxylate:NAD+ oxidoreductase (EC 1.5.1.-, 1.5.1.12), encoded by ABAYE2108. KEGG R00707.
- H(+) + CoA + N-acetyl-L-glutamate(2-) ⇌ acetyl-CoA(4-) + L-glutamate in the intracellular. acetyl-CoA:L-glutamate N-acetyltransferase (EC 2.1.4.1, 2.3.1.1), encoded by ABAYE3105 or ABAYE3839 or MetaCyc_GJXF_2996_MONOMER or MetaCyc_GJXF_3700_MONOMER. KEGG R00259.
- H(+) + N-acetylputrescinium + CoA ⇌ putrescine + acetyl-CoA(4-) in the intracellular. acetyl-CoA:putrescine N-acetyltransferase (EC 2.3.1.57), encoded by MetaCyc_GJXF_91_MONOMER. KEGG R01154.
- L-ornithinium(1+) + N-acetyl-L-glutamate(2-) ⇌ N(2)-acetyl-L-ornithine zwitterion + L-glutamate in the intracellular. N2-Acetyl-L-ornithine:L-glutamate N-acetyltransferase (EC 2.3.1.35), encoded by ABAYE3105 or MetaCyc_GJXF_2996_MONOMER. KEGG R02282.
- H2O + N(2)-acetyl-L-ornithine zwitterion ⇌ L-ornithinium(1+) + acetate in the intracellular. N2-Acetyl-L-ornithine amidohydrolase (EC 3.5.1.14, 3.5.1.16), encoded by ABAYE3105 or MetaCyc_GJXF_3366_MONOMER. KEGG R00669.
- H(+) + L-citrulline zwitterion + phosphate ⇌ L-ornithinium(1+) + carbamoyl phosphate(2-) in the intracellular. Carbamoyl-phosphate:L-ornithine carbamoyltransferase (EC 2.1.3.3), encoded by MetaCyc_GJXF_1529_MONOMER. KEGG R01398.
- 2 H(+) + carbamoyl phosphate(2-) + ADP ⇌ CO(2) + NH4(+) + ATP in the intracellular. ATP:carbamate phosphotransferase (EC 2.7.2.2), no gene assigned. KEGG R00150.
- 2 H(+) + urea + H2O ⇌ CO(2) + 2 NH4(+) in the intracellular. Urea amidohydrolase (EC 3.5.1.5), encoded by ABAYE2776 or ABAYE2777 or ABAYE2778 or MetaCyc_GJXF_2675_MONOMER or MetaCyc_GJXF_2676_MONOMER or MetaCyc_GJXF_2677_MONOMER. KEGG R00131.
- 2 H(+) + N(2)-(3-carboxylatopropionyl)-L-arginine(1-) + 2 H2O ⇌ N(2)-succinyl-L-ornithinate(1-) + CO(2) + 2 NH4(+) in the intracellular. N2-succinyl-L-arginine iminohydrolase (decarboxylating) (EC 2.6.1.69, 3.5.3.23), encoded by ABAYE0355 or MetaCyc_GJXF_353_MONOMER. KEGG R04189.
- 3 H(+) + urea-1-carboxylate + H2O ⇌ 2 CO(2) + 2 NH4(+) in the intracellular. urea-1-carboxylate amidohydrolase (EC 3.5.1.54), encoded by ABAYE2422 or MetaCyc_GJXF_2338_MONOMER or MetaCyc_GJXF_2350_MONOMER. KEGG R00005.
- H(+) + 5-guanidino-2-oxopentanoate ⇌ CO(2) + 4-guanidiniumylbutanal in the intracellular. 2-oxo-5-Guanidinopentanoate carboxy-lyase (EC 4.1.1.75), no gene assigned. KEGG R03178.
- 2 H(+) + NADH(2-) + 4-guanidinobutanoic acid zwitterion ⇌ 4-guanidiniumylbutanal + H2O + NAD(+) in the intracellular. 4-Guanidinobutanal:NAD+ 1-oxidoreductase (EC 1.2.1.54), encoded by MetaCyc_GJXF_2762_MONOMER. KEGG R03177.
- H(+) + H(+) + NADH(2-) + (S)-1-pyrroline-5-carboxylate ⇌ L-proline + NAD(+) in the intracellular. L-Proline:NAD+ 5-oxidoreductase (EC 1.5.1.2, 1.5.99.8), encoded by ABAYE2533 or ABAYE3151 or ABAYE2108. KEGG R01248.
- H(+) + H(+) + NADH(2-) + 1-pyrroline-3-hydroxy-5-carboxylate ⇌ NAD(+) + trans-4-hydroxy-L-proline zwitterion in the intracellular. trans-4-Hydroxy-L-proline:NAD+ 5-oxidoreductase (EC 1.5.1.12, 1.5.1.2), encoded by ABAYE2533 or ABAYE3151. KEGG R03291.
- H(+) + H(+) + NADPH + 1-pyrroline-3-hydroxy-5-carboxylate ⇌ NADP(+) + trans-4-hydroxy-L-proline zwitterion in the intracellular. trans-4-Hydroxy-L-proline:NADP+ 5-oxidoreductase (EC 1.5.1.12, 1.5.1.2), encoded by ABAYE2533 or ABAYE3151. KEGG R03293.
- cis-4-hydroxy-D-proline zwitterion ⇌ trans-4-hydroxy-L-proline zwitterion in the intracellular. trans-4-Hydroxy-L-proline 2-epimerase (EC 5.1.1.8), encoded by ABAYE2385. KEGG R03296.
- H(+) + FADH2 + 1-pyrroline-3-hydroxy-5-carboxylate ⇌ trans-4-hydroxy-L-proline zwitterion + FAD in the intracellular. trans-4-Hydroxy-L-proline:(acceptor) oxidoreductase (EC 1.5.-.-, 1.5.1.12, 1.5.99.8), encoded by ABAYE2533 or ABAYE3151. KEGG R03295.
- 2 H(+) + (S)-1-pyrroline-5-carboxylate + NADPH ⇌ L-proline + NADP(+) in the intracellular. L-Proline:NADP+ 5-oxidoreductase (EC 1.5.1.2), encoded by ABAYE2533 or ABAYE3151 or ABAYE2108 or MetaCyc_GJXF_2438_MONOMER or MetaCyc_GJXF_3045_MONOMER. KEGG R01251.
- 2 H2O + NADP(+) + 1-pyrroline-3-hydroxy-5-carboxylate ⇌ H(+) + 4-hydroxy-L-glutamate(1-) + NADPH in the intracellular. L-1-Pyrroline-3-hydroxy-5-carboxylate:NADP+ oxidoreductase (EC 1.5.1.12), encoded by ABAYE2108. KEGG R04445.
- 2 H2O + NAD(+) + 1-pyrroline-3-hydroxy-5-carboxylate ⇌ H(+) + NADH(2-) + 4-hydroxy-L-glutamate(1-) in the intracellular. L-1-Pyrroline-3-hydroxy-5-carboxylate:NAD+ oxidoreductase (EC 1.5.1.-, 1.5.1.12), encoded by ABAYE2108 or MetaCyc_GJXF_2042_MONOMER. KEGG R04444.
- H2O + L-4-hydroxyglutamate semialdehyde + NAD(+) ⇌ 2 H(+) + NADH(2-) + 4-hydroxy-L-glutamate(1-) in the intracellular. L-erythro-4-Hydroxyglutamate:NAD+ oxidoreductase (EC 1.5.1.12, 1.5.99.8), encoded by ABAYE2108. KEGG R05051.
- 2-oxoglutarate + 4-hydroxy-L-glutamate(1-) ⇌ L-glutamate + D-4-hydroxy-2-oxoglutarate in the intracellular. L-erythro-4-hydroxyglutamate:2-oxoglutarate aminotransferase (EC 2.6.1.1, 2.6.1.23), encoded by ABAYE0951. KEGG R05052.
- pyruvate + glyoxylate ⇌ D-4-hydroxy-2-oxoglutarate in the intracellular. D-4-Hydroxy-2-oxoglutarate glyoxylate-lyase (EC 4.1.1.3, 4.1.2.14, 4.1.3.16), encoded by ABAYE3280. KEGG R00471.
- 4-hydroxy-L-glutamate(1-) + oxaloacetate ⇌ D-4-hydroxy-2-oxoglutarate + D-aspartate(1-) in the intracellular. D-Aspartate:2-oxoglutarate aminotransferase (EC 2.6.1.21), encoded by ABAYE0951. KEGG R05053.
- N(2)-succinyl-L-ornithinate(1-) + 2-oxoglutarate ⇌ N-succinyl-L-glutamic 5-semialdehyde(2-) + L-glutamate in the intracellular. N2-succinyl-L-ornithine:2-oxoglutarate 5-aminotransferase (EC 2.6.1.81), encoded by ABAYE0352 or MetaCyc_GJXF_350_MONOMER. KEGG R04217.
- succinate(2-) + L-glutamate ⇌ N-(3-carboxylatopropanoyl)-L-glutamate(3-) + H2O in the intracellular. N-succinyl-L-glutamate amidohydrolase (EC 3.5.1.96), encoded by ABAYE0356 or MetaCyc_GJXF_354_MONOMER. KEGG R00411.
- 2 H(+) + NADH(2-) + N-(3-carboxylatopropanoyl)-L-glutamate(3-) ⇌ N-succinyl-L-glutamic 5-semialdehyde(2-) + H2O + NAD(+) in the intracellular. N-succinyl-L-glutamate 5-semialdehyde:NAD+ oxidoreductase (EC 1.2.1.71), encoded by ABAYE0354 or MetaCyc_GJXF_352_MONOMER. KEGG R05049.
- H2O + L-glutamic 5-semialdehyde zwitterion + NAD(+) ⇌ 2 H(+) + NADH(2-) + L-glutamate in the intracellular. L-Glutamate 5-semialdehyde:NAD+ oxidoreductase (EC 1.5.1.12), encoded by ABAYE2108. KEGG R00245.
- ATP + L-glutamate ⇌ L-gamma-glutamyl phosphate(2-) + ADP in the intracellular. ATP:L-glutamate 5-phosphotransferase (EC 2.7.2.11), encoded by ABAYE0962 or MetaCyc_GJXF_957_MONOMER. KEGG R00239.
- H(+) + L-gamma-glutamyl phosphate(2-) + NADPH ⇌ L-glutamic 5-semialdehyde zwitterion + NADP(+) + phosphate in the intracellular. L-glutamate-5-semialdehyde:NADP+ 5-oxidoreductase (phosphorylating) (EC 1.2.1.41), encoded by ABAYE3276 or MetaCyc_GJXF_3161_MONOMER. KEGG R03313.
- H(+) + H2O + (S)-1-pyrroline-5-carboxylate ⇌ L-glutamic 5-semialdehyde zwitterion in the intracellular. R03314, no gene assigned. KEGG R03314.
- H2O + 4-ammoniobutanal + NADP(+) ⇌ 2 H(+) + 4-aminobutanoate + NADPH in the intracellular. 4-Aminobutyraldehyde:NAD+ oxidoreductase (EC 1.2.1.3), encoded by ABAYE1460 or ABAYE2333. KEGG R01986.
- H2O + 4-ammoniobutanal + NAD(+) ⇌ 2 H(+) + NADH(2-) + 4-aminobutanoate in the intracellular. 4-aminobutanal:NAD+ 1-oxidoreductase (EC 1.2.1.-, 1.2.1.19, 1.2.1.3), encoded by ABAYE1460 or ABAYE2333. KEGG R02549.
- urea + 4-aminobutanoate ⇌ 4-guanidinobutanoic acid zwitterion + H2O in the intracellular. 4-Guanidinobutanoate amidinohydrolase (EC 3.5.3.7), no gene assigned. KEGG R01990.
- H2O + 4-guanidiniumylbutanamide(1+) ⇌ 4-guanidinobutanoic acid zwitterion + NH4(+) in the intracellular. 4-Guanidinobutanamide amidohydrolase (EC 3.5.1.4), encoded by ABAYE1700 or MetaCyc_GJXF_1652_MONOMER or MetaCyc_GJXF_1741_MONOMER or MetaCyc_GJXF_2333_MONOMER. KEGG R03180.
- 2 H(+) + NADH(2-) + 4-acetamidobutanoate ⇌ 4-acetamidobutanal + H2O + NAD(+) in the intracellular. N4-Acetylaminobutanal:NAD+ oxidoreductase (EC 1.2.1.3), encoded by ABAYE1460 or ABAYE2333 or MetaCyc_GJXF_1011_MONOMER or MetaCyc_GJXF_1425_MONOMER or MetaCyc_GJXF_2249_MONOMER or MetaCyc_GJXF_2288_MONOMER or MetaCyc_GJXF_2733_MONOMER. KEGG R05050.
- H(+) + AH2 + (S)-1-pyrroline-5-carboxylate ⇌ L-proline + an oxidized electron acceptor in the intracellular. L-proline:(acceptor) oxidoreductase (EC 1.5.99.8), encoded by ABAYE2108 or ABAYE2533 or ABAYE3151. KEGG R01253.
- D-proline zwitterion ⇌ L-proline in the intracellular. proline racemase (EC 5.1.1.4), encoded by MetaCyc_GJXF_2297_MONOMER. KEGG R01255.
- ATP + N-acetyl-L-glutamate(2-) ⇌ N-acetyl-L-gamma-glutamyl phosphate(3-) + ADP in the intracellular. ATP:N-acetyl-L-glutamate 5-phosphotransferase (EC 2.7.2.8), encoded by ABAYE2927 or MetaCyc_GJXF_2818_MONOMER. KEGG R02649.
- H(+) + CoA + N(2)-(3-carboxylatopropionyl)-L-arginine(1-) ⇌ L-argininium(1+) + succinyl-CoA(5-) in the intracellular. succinyl-CoA:L-arginine N2-succinyltransferase (EC 2.3.1.109), encoded by ABAYE0353. KEGG R00832.
- L-argininium(1+) + fumarate(2-) ⇌ (N(omega)-L-arginino)succinate(1-) in the intracellular. 2-(Nomega-L-arginino)succinate arginine-lyase (fumarate-forming) (EC 4.3.2.1), encoded by ABAYE3511 or MetaCyc_GJXF_3394_MONOMER. KEGG R01086.
- H(+) + diphosphate(3-) + AMP + (N(omega)-L-arginino)succinate(1-) ⇌ L-citrulline zwitterion + ATP + L-aspartate(1-) in the intracellular. L-Citrulline:L-aspartate ligase (AMP-forming) (EC 6.3.4.5), encoded by ABAYE2641 or MetaCyc_GJXF_2540_MONOMER. KEGG R01954.
- pyruvate + L-argininium(1+) ⇌ 5-guanidino-2-oxopentanoate + L-alanine zwitterion in the intracellular. L-arginine:pyruvate aminotransferase (EC 2.6.1.84), encoded by MetaCyc_GJXF_3433_MONOMER. KEGG R08197.
- H(+) + urea-1-carboxylate + ADP + phosphate ⇌ urea + ATP + bicarbonate in the intracellular. Urea:carbon-dioxide ligase (ADP-forming) (EC 6.3.4.6), encoded by ABAYE2428. KEGG R00774.
- H2O + creatine zwitterion ⇌ urea + sarcosine in the intracellular. Creatine amidinohydrolase (EC 3.5.3.3), encoded by p3ABAYE0029 or MetaCyc_GJXF_3788_MONOMER. KEGG R01566.
- creatinine + H2O ⇌ creatine zwitterion in the intracellular. Creatinine amidohydrolase (EC 3.5.2.10), no gene assigned. KEGG R01884.